One subsystem of miCZ_H (jdtibochab/sensitivityAnalysis), a genome-scale metabolic model of an organism or community that the file does not name: 4 reactions.

reaction | equation | compartment | EC | gene rule | PMID
histidase | L-Histidine -> Ammonium + Urocanate | cytoplasm | 4.3.1.3 | - | -
urocanase | H2O + Urocanate -> 4-Imidazolone-5-propanoate + H+ | cytoplasm | 4.2.1.49 | - | -
4-oxoglutaramate generation (non-enzymatic) | 4-Imidazolone-5-propanoate + H+ + 3 H2O + 2 NAD+ -> 4-oxoglutaramate + Formate + 2 NADH + Ammonium | cytoplasm | - | - | -
Hydrolysis (non-enzymatic) | 4-oxoglutaramate + H2O -> 2-Oxoglutarate + Ammonium | cytoplasm | - | - | -

Subsystem: Nitrogen metabolism;Histidine metabolism